KBase model GCF_000024345.1: Synthesis and degradation of ketone bodies
Organism: Kribbella flavida DSM 17836
3 reactions and 5 genes.
The model file names no subsystems; reactions are grouped by the subsystem or pathway that their identifiers have in BiGG, VMH, KEGG or MetaCyc, so a group may be only a fragment of its pathway.

1. (R)-3-Hydroxybutanoate:NAD+ oxidoreductase, EC 1.1.1.30
   NAD + (R)-3-Hydroxybutanoate ⇌ NADH + H+ + Acetoacetate  (cytosol)
   Genes: KFLA_RS26380 and KFLA_RS22385

2. succinyl-CoA:acetoacetate CoA-transferase, EC 2.8.3.5
   Succinyl-CoA + Acetoacetate ⇌ Succinate + Acetoacetyl-CoA  (cytosol)
   Genes: KFLA_RS02180 or KFLA_RS02185

3. (S)-3-hydroxy-3-methylglutaryl-CoA acetoacetate-lyase (acetyl-CoA-forming), EC 4.1.3.4
   HMG-CoA ⇌ Acetyl-CoA + Acetoacetate  (cytosol)
   Genes: KFLA_RS00710

Genes: KFLA_RS02180, KFLA_RS02185, KFLA_RS26380, KFLA_RS22385, KFLA_RS00710